One subsystem of KBase model GCF_000215105.1, a genome-scale metabolic model of Isoptericola variabilis 225: 55 reactions and 51 genes.
The model file names no subsystems; reactions are grouped by the subsystem or pathway that their identifiers have in BiGG, VMH, KEGG or MetaCyc, so a group may be only a fragment of its pathway.

- H2O [cytosol] + ATP [cytosol] + L-methionine R-oxide [extracellular space] => ADP [cytosol] + Phosphate [cytosol] + H+ [cytosol] + L-methionine R-oxide [cytosol]. L-methionine R-oxide transport via ABC system, encoded by ISOVA_RS13775 and ISOVA_RS13765.
- H2O [cytosol] + ATP [cytosol] + Pb [cytosol] => ADP [cytosol] + Phosphate [cytosol] + H+ [cytosol] + Pb [extracellular space]. Lead (Pb+2) ABC transporter, encoded by ISOVA_RS14505.
- H2O [cytosol] + ATP [cytosol] + L-alanylglycine [extracellular space] => ADP [cytosol] + Phosphate [cytosol] + H+ [cytosol] + L-alanylglycine [cytosol]. oligopeptide-transporting ATPase (EC 3.6.3.23, 3.A.1.5.-), encoded by (ISOVA_RS04630 and ISOVA_RS14540) or ISOVA_RS11435 or ISOVA_RS08270 or ISOVA_RS04620.
- H2O [cytosol] + ATP [cytosol] + ala-L-Thr-L [extracellular space] => ADP [cytosol] + Phosphate [cytosol] + H+ [cytosol] + ala-L-Thr-L [cytosol]. Dipeptide transport via ABC system (ala-thr) (EC 3.A.1.5.-), encoded by (ISOVA_RS04630 and ISOVA_RS14540) or ISOVA_RS11435 or ISOVA_RS08270 or ISOVA_RS04620.
- PPi [cytosol] + H+ [cytosol] => PPi [extracellular space] + H+ [extracellular space]. phosphate ABC transporter permease protein, encoded by ISOVA_RS00725 and ISOVA_RS01895.
- H2O [cytosol] + ATP [cytosol] + ala-L-glu-L [extracellular space] => ADP [cytosol] + Phosphate [cytosol] + H+ [cytosol] + ala-L-glu-L [cytosol]. Dipeptide transport via ABC system (ala-glu) (EC 3.A.1.5.-), encoded by (ISOVA_RS04630 and ISOVA_RS14540) or ISOVA_RS11435 or ISOVA_RS08270 or ISOVA_RS04620.
- Phosphoenolpyruvate [cytosol] + Salicin [extracellular space] <=> Pyruvate [cytosol] + Salicin-6P [cytosol]. salicin transport via PEP:Pyr PTS, encoded by ISOVA_RS01380.
- H2O [cytosol] + ATP [cytosol] + LACT [extracellular space] => ADP [cytosol] + Phosphate [cytosol] + H+ [cytosol] + LACT [cytosol]. ATP phosphohydrolase (disaccharide-importing) (EC 3.6.3.18), encoded by ISOVA_RS02365 and ISOVA_RS02560 and ISOVA_RS02375 and ISOVA_RS02370.
- H+ [extracellular space] + L-Leucine [extracellular space] <=> H+ [cytosol] + L-Leucine [cytosol]. Branched chain amino acid:H+ symporter (Leucine), encoded by ISOVA_RS06195.
- H2O [cytosol] + ATP [cytosol] + Cys-Gly [extracellular space] => ADP [cytosol] + Phosphate [cytosol] + H+ [cytosol] + Cys-Gly [cytosol]. oligopeptide-transporting ATPase (EC 3.6.3.23, 3.A.1.5.-), encoded by (ISOVA_RS04630 and ISOVA_RS14540) or ISOVA_RS11435 or ISOVA_RS08270 or ISOVA_RS04620.
- NH3 [extracellular space] <=> NH3 [cytosol]. Ammonia transport via diffusion, encoded by ISOVA_RS05950.
- H2O [cytosol] + ATP [cytosol] + Gly-Met [extracellular space] => ADP [cytosol] + Phosphate [cytosol] + H+ [cytosol] + Gly-Met [cytosol]. oligopeptide-transporting ATPase (EC 3.6.3.23, 3.A.1.5.-), encoded by (ISOVA_RS04630 and ISOVA_RS14540) or ISOVA_RS11435 or ISOVA_RS08270 or ISOVA_RS04620.
- 0.5 O2 [cytosol] + 2.5 H+ [cytosol] + Ubiquinol-8 [cytosol] => H2O [cytosol] + 2.5 H+ [extracellular space] + Ubiquinone-8 [cytosol]. cytochrome oxidase bo3 (ubiquinol-8: 2.5 protons), encoded by (ISOVA_RS10455 and ISOVA_RS10450) or ISOVA_RS04830 or (ISOVA_RS09200 and ISOVA_RS09205) or (ISOVA_RS10465 and ISOVA_RS10460).
- H2O [cytosol] + ATP [cytosol] + ala-L-asp-L [extracellular space] => ADP [cytosol] + Phosphate [cytosol] + H+ [cytosol] + ala-L-asp-L [cytosol]. oligopeptide-transporting ATPase (EC 3.6.3.23, 3.A.1.5.-), encoded by (ISOVA_RS04630 and ISOVA_RS14540) or ISOVA_RS11435 or ISOVA_RS08270 or ISOVA_RS04620.
- H+ [extracellular space] + L-Isoleucine [extracellular space] <=> H+ [cytosol] + L-Isoleucine [cytosol]. Branched chain amino acid:H+ symporter (Isoleucine), encoded by ISOVA_RS06195.
- H2O [cytosol] + ATP [cytosol] + Gly-Phe [extracellular space] => ADP [cytosol] + Phosphate [cytosol] + H+ [cytosol] + Gly-Phe [cytosol]. Gly-Phe ABC transporters (EC 3.A.1.5.-), encoded by (ISOVA_RS04630 and ISOVA_RS14540) or ISOVA_RS11435 or ISOVA_RS08270 or ISOVA_RS04620.
- H2O [cytosol] + ATP [cytosol] + Gly-Cys [extracellular space] => ADP [cytosol] + Phosphate [cytosol] + H+ [cytosol] + Gly-Cys [cytosol]. Gly-Cys ABC transporters (EC 3.A.1.5.-), encoded by (ISOVA_RS04630 and ISOVA_RS14540) or ISOVA_RS11435 or ISOVA_RS08270 or ISOVA_RS04620.
- H2O [cytosol] + ATP [cytosol] + Gly-Gln [extracellular space] => ADP [cytosol] + Phosphate [cytosol] + H+ [cytosol] + Gly-Gln [cytosol]. oligopeptide-transporting ATPase (EC 3.6.3.23, 3.A.1.5.-), encoded by (ISOVA_RS04630 and ISOVA_RS14540) or ISOVA_RS11435 or ISOVA_RS08270 or ISOVA_RS04620.
- H+ [extracellular space] + Allantoin [extracellular space] <=> H+ [cytosol] + Allantoin [cytosol]. allantoin transport in via proton symport, encoded by ISOVA_RS06980.
- H+ [extracellular space] + Cytosine [extracellular space] <=> H+ [cytosol] + Cytosine [cytosol]. cytosine transport in via proton symport, encoded by ISOVA_RS06980.
- H+ [extracellular space] + Thiamin [extracellular space] <=> H+ [cytosol] + Thiamin [cytosol]. Thiamine transporter, encoded by ISOVA_RS06980.
- H2O [cytosol] + ATP [cytosol] + Thyminose [extracellular space] => ADP [cytosol] + Phosphate [cytosol] + H+ [cytosol] + Thyminose [cytosol]. monosaccharide-transporting ATPase (EC 3.6.3.17), encoded by ISOVA_RS11060 and ISOVA_RS11065 and ISOVA_RS08645 and ISOVA_RS11100 and ISOVA_RS04855 and ISOVA_RS11105.
- Phosphate [cytosol] + H+ [cytosol] => Phosphate [extracellular space] + H+ [extracellular space]. Inorganic phosphate transporter (EC 2.A.20.-.-), encoded by ISOVA_RS00725 and ISOVA_RS01895.
- Zn2+ [cytosol] + H+ [extracellular space] + K+ [extracellular space] <=> Zn2+ [extracellular space] + H+ [cytosol] + K+ [cytosol]. ZN2t4, encoded by ISOVA_RS14970 and ISOVA_RS14945 and ISOVA_RS11370.
- H2O [cytosol] + ATP [cytosol] + Gly-Tyr [extracellular space] => ADP [cytosol] + Phosphate [cytosol] + H+ [cytosol] + Gly-Tyr [cytosol]. Gly-Try ABC transporters (EC 3.A.1.5.-), encoded by (ISOVA_RS04630 and ISOVA_RS14540) or ISOVA_RS11435 or ISOVA_RS08270 or ISOVA_RS04620.
- H+ [cytosol] + Na+ [extracellular space] <=> H+ [extracellular space] + Na+ [cytosol]. Proton sodium antiport, encoded by (ISOVA_RS04520 and ISOVA_RS08525) or ISOVA_RS01175 or ISOVA_RS01175.
- Co2+ [cytosol] <=> Co2+ [extracellular space]. cobalt transport in/out via permease (no H+), encoded by ISOVA_RS05615.
- H2O [cytosol] + ATP [cytosol] + L-Methionine S-oxide [extracellular space] => ADP [cytosol] + Phosphate [cytosol] + H+ [cytosol] + L-Methionine S-oxide [cytosol]. L-methionine S-oxide transport via ABC system, encoded by ISOVA_RS13775 and ISOVA_RS13765.
- H2O [cytosol] + ATP [cytosol] + Ala-Leu [extracellular space] => ADP [cytosol] + Phosphate [cytosol] + H+ [cytosol] + Ala-Leu [cytosol]. oligopeptide-transporting ATPase (EC 3.6.3.23, 3.A.1.5.-), encoded by (ISOVA_RS04630 and ISOVA_RS14540) or ISOVA_RS11435 or ISOVA_RS08270 or ISOVA_RS04620.
- H+ [extracellular space] + K+ [extracellular space] + Cd2+ [cytosol] <=> H+ [cytosol] + K+ [cytosol] + Cd2+ [extracellular space]. cadminum transport out via antiport, encoded by ISOVA_RS14945 and ISOVA_RS14970 and ISOVA_RS11370.
- D-Glucose [extracellular space] + H+ [cytosol] + D-Mannose [cytosol] <=> D-Glucose [cytosol] + H+ [extracellular space] + D-Mannose [extracellular space]. glucose/mannose:H+ permease, encoded by ISOVA_RS01880 and ISOVA_RS09485.
- H2O [cytosol] + ATP [cytosol] + gly-asp-L [extracellular space] => ADP [cytosol] + Phosphate [cytosol] + H+ [cytosol] + gly-asp-L [cytosol]. oligopeptide-transporting ATPase (EC 3.6.3.23), encoded by (ISOVA_RS04630 and ISOVA_RS14540) or ISOVA_RS11435 or ISOVA_RS08270 or ISOVA_RS04620.
- H+ [extracellular space] + Nitrate [extracellular space] <=> H+ [cytosol] + Nitrate [cytosol]. nitrate transport in via proton symport, encoded by ISOVA_RS11225.
- H+ [extracellular space] + HYXN [extracellular space] <=> H+ [cytosol] + HYXN [cytosol]. Hypoxanthine ion-coupled transport, encoded by ISOVA_RS13030.
- H2O [cytosol] + ATP [cytosol] + gly-pro-L [extracellular space] => ADP [cytosol] + Phosphate [cytosol] + H+ [cytosol] + gly-pro-L [cytosol]. Dipeptide transport via ABC system (gly-pro-L) (EC 3.A.1.5.-), encoded by (ISOVA_RS04630 and ISOVA_RS14540) or ISOVA_RS11435 or ISOVA_RS08270 or ISOVA_RS04620.
- Sulfate [extracellular space] + H+ [extracellular space] <=> Sulfate [cytosol] + H+ [cytosol]. sulfate transport in via proton symport (EC 2.A.53.-.-), encoded by ISOVA_RS14985.
- 0.5 O2 [cytosol] + 6 H+ [cytosol] + 2 Cytochrome c2+ [cytosol] <=> H2O [cytosol] + 4 H+ [extracellular space] + 2 Cytochrome c3+ [cytosol]. cytochrome-c oxidase (H+/e- = 2) (EC 1.9.3.1), encoded by ISOVA_RS09225 and ISOVA_RS09190 and ISOVA_RS09220 and ISOVA_RS14195.
- H2O [cytosol] + ATP [cytosol] + D-Ribose [cytosol] => ADP [cytosol] + Phosphate [cytosol] + H+ [cytosol] + D-Ribose [extracellular space]. D-ribose transport out via ABC system (EC 3.A.1.2.-), encoded by ISOVA_RS11060 and ISOVA_RS11065 and ISOVA_RS08645 and ISOVA_RS11100 and ISOVA_RS04855 and ISOVA_RS11105.
- H2O [cytosol] + ATP [cytosol] + Gly-Leu [extracellular space] => ADP [cytosol] + Phosphate [cytosol] + H+ [cytosol] + Gly-Leu [cytosol]. Gly-Leu ABC transporters (EC 3.A.1.5.-), encoded by (ISOVA_RS04630 and ISOVA_RS14540) or ISOVA_RS11435 or ISOVA_RS08270 or ISOVA_RS04620.
- H2O [cytosol] + ATP [cytosol] + BIOT [extracellular space] => ADP [cytosol] + Phosphate [cytosol] + H+ [cytosol] + BIOT [cytosol]. Biotin ABC transporter, encoded by ISOVA_RS12305.
- O2 [extracellular space] <=> O2 [cytosol]. O2 transport via diffusion, no gene assigned.
- H+ [extracellular space] + Choline [extracellular space] <=> H+ [cytosol] + Choline [cytosol]. choline transport via proton symport, encoded by ISOVA_RS10415 and ISOVA_RS04680.
- H2O [cytosol] + ATP [cytosol] + gly-glu-L [extracellular space] => ADP [cytosol] + Phosphate [cytosol] + H+ [cytosol] + gly-glu-L [cytosol]. Dipeptide transport via ABC system (gly-glu), encoded by (ISOVA_RS04630 and ISOVA_RS14540) or ISOVA_RS11435 or ISOVA_RS08270 or ISOVA_RS04620.
- H+ [extracellular space] + L-Valine [extracellular space] <=> H+ [cytosol] + L-Valine [cytosol]. L-valine transport in via proton symport, encoded by ISOVA_RS06195.
- H2O [cytosol] + ATP [cytosol] + Ala-Gln [extracellular space] => ADP [cytosol] + Phosphate [cytosol] + H+ [cytosol] + Ala-Gln [cytosol]. oligopeptide-transporting ATPase (EC 3.6.3.23, 3.A.1.5.-), encoded by (ISOVA_RS04630 and ISOVA_RS14540) or ISOVA_RS11435 or ISOVA_RS08270 or ISOVA_RS04620.
- H+ [extracellular space] + Uracil [extracellular space] <=> H+ [cytosol] + Uracil [cytosol]. Uracil permease (EC 2.A.40.-.-), encoded by ISOVA_RS06980 or ISOVA_RS13815.
- H2O [cytosol] + ATP [cytosol] + met-L-ala-L [extracellular space] => ADP [cytosol] + Phosphate [cytosol] + H+ [cytosol] + met-L-ala-L [cytosol]. Dipeptide transport via ABC system (met-ala) (EC 3.A.1.5.-), encoded by (ISOVA_RS04630 and ISOVA_RS14540) or ISOVA_RS11435 or ISOVA_RS08270 or ISOVA_RS04620.
- H2O [cytosol] + ATP [cytosol] + gly-asn-L [extracellular space] => ADP [cytosol] + Phosphate [cytosol] + H+ [cytosol] + gly-asn-L [cytosol]. Dipeptide transport via ABC system (gly-asn) (EC 3.A.1.5.-), encoded by (ISOVA_RS04630 and ISOVA_RS14540) or ISOVA_RS11435 or ISOVA_RS08270 or ISOVA_RS04620.
- H2O [cytosol] + ATP [cytosol] + Ala-His [extracellular space] => ADP [cytosol] + Phosphate [cytosol] + H+ [cytosol] + Ala-His [cytosol]. oligopeptide-transporting ATPase (EC 3.6.3.23, 3.A.1.5.-), encoded by (ISOVA_RS04630 and ISOVA_RS14540) or ISOVA_RS11435 or ISOVA_RS08270 or ISOVA_RS04620.
- CO2 [extracellular space] <=> CO2 [cytosol]. CO2 transporter via diffusion, no gene assigned.
- Cl- [extracellular space] => Cl- [cytosol]. chlorideion transport out via diffusion, no gene assigned.
- H2O [cytosol] + ATP [cytosol] + Cu2+ [extracellular space] => ADP [cytosol] + Phosphate [cytosol] + Cu2+ [cytosol] + H+ [cytosol]. Copper transport via ABC system, encoded by ISOVA_RS14505.
- H2O [cytosol] + ATP [cytosol] + Cu2+ [cytosol] => ADP [cytosol] + Phosphate [cytosol] + Cu2+ [extracellular space] + H+ [cytosol]. Copper-transporting ATPase (EC 3.6.3.-, 3.6.3.4, 3.A.3.-.-), encoded by ISOVA_RS14505.
- H2O [cytosol] + ATP [cytosol] + Mg [extracellular space] => ADP [cytosol] + Phosphate [cytosol] + H+ [cytosol] + Mg [cytosol]. Mg2+-importing ATPase (EC 3.6.3.2, 7.2.2.m), no gene assigned.
- Mg [cytosol] <=> Mg [extracellular space]. magnesium transport in/out via permease (no H+) (EC 1.A.35.-.-), encoded by ISOVA_RS05615.

Genes: ISOVA_RS13775, ISOVA_RS13765, ISOVA_RS14505, ISOVA_RS04630, ISOVA_RS14540, ISOVA_RS11435, ISOVA_RS08270, ISOVA_RS04620, ISOVA_RS00725, ISOVA_RS01895, ISOVA_RS01380, ISOVA_RS02365, ISOVA_RS02560, ISOVA_RS02375, ISOVA_RS02370, ISOVA_RS06195, ISOVA_RS05950, ISOVA_RS10455, ISOVA_RS10450, ISOVA_RS04830, ISOVA_RS09200, ISOVA_RS09205, ISOVA_RS10465, ISOVA_RS10460, ISOVA_RS06980, ISOVA_RS11060, ISOVA_RS11065, ISOVA_RS08645, ISOVA_RS11100, ISOVA_RS04855, ISOVA_RS11105, ISOVA_RS14970, ISOVA_RS14945, ISOVA_RS11370, ISOVA_RS04520, ISOVA_RS08525, ISOVA_RS01175, ISOVA_RS05615, ISOVA_RS01880, ISOVA_RS09485, ISOVA_RS11225, ISOVA_RS13030, ISOVA_RS14985, ISOVA_RS09225, ISOVA_RS09190, ISOVA_RS09220, ISOVA_RS14195, ISOVA_RS12305, ISOVA_RS10415, ISOVA_RS04680, ISOVA_RS13815

Subsystem: Transport